Glycolysis/gluconeogenesis in Pseudomonas aeruginosa NCMG1179
Subsystem of AGORA2 Pseudomonas aeruginosa NCMG1179, a genome-scale metabolic model of Pseudomonas aeruginosa NCMG1179, version 2.01. It holds 29 reactions and 69 genes.
Reactions are grouped by the subsystem they have in other AGORA2 strains.

1. alcohol dehydrogenase (ethanol) (ALCD2x), EC 1.1.1.1, 1.1.1.71
   Ethanol + NAD+ ⇌ Acetaldehyde + H+ + NADH  (cytoplasm)
   Genes: NCGM1179_RS13000 or WP_003120574.1 or WP_029610137.1 or NCGM1179_RS26590 or NCGM1179_RS25370 or NCGM1179_RS13970 or NCGM1179_RS12390 or NCGM1179_RS08050 or WP_003113628.1 or NCGM1179_RS13615 or NCGM1179_RS08050 or NCGM1179_RS12390 or NCGM1179_RS13970 or NCGM1179_RS25370 or NCGM1179_RS13615 or WP_003113628.1 or WP_003120574.1 or NCGM1179_RS13000 or NCGM1179_RS26590 or WP_029610137.1

2. Aldehyde Dehydrogenase (Acetaldehyde, NAD) (ALDD2x), EC 1.2.1.3, 1.2.1.5
   Acetaldehyde + H2O + NAD+ → Acetate + 2 H+ + NADH  (cytoplasm)
   Genes: WP_003160203.1 or WP_003112672.1 or NCGM1179_RS00745 or WP_003159332.1 or WP_003159628.1 or NCGM1179_RS22585 or WP_003086325.1 or NCGM1179_RS05600 or WP_003161304.1 or WP_003098285.1 or WP_003160318.1 or NCGM1179_RS00135 or WP_052018020.1 or WP_003117844.1 or WP_003159318.1 or NCGM1179_RS23530 or NCGM1179_RS01590 or WP_003160001.1 or NCGM1179_RS16110 or WP_003083788.1 or NCGM1179_RS25960

3. Acetyl Coenzyme A Synthetase (ACS), EC 6.2.1.1
   Acetate + ATP + CoA → Acetyl-CoA + AMP + Diphosphate  (cytoplasm)
   Genes: NCGM1179_RS05980 or WP_003161366.1 or NCGM1179_RS28980 or WP_003110260.1

4. pyruvate dehydrogenase (dihydrolipoamide) reversible (PDHbr), EC 2.3.1.12
   S-Acetyldihydrolipoamide + CoA ⇌ Acetyl-CoA + dihydrolipoamide  (cytoplasm)
   Genes: NCGM1179_RS00910

5. pyruvate dehydrogenase (dihydrolipoamide dehydrogenase) (PDHc), EC 1.8.1.4
   dihydrolipoamide + NAD+ → H+ + lipoamide + NADH  (cytoplasm)
   Genes: NCGM1179_RS13840 or WP_003101580.1 or NCGM1179_RS28470 or NCGM1179_RS10315

6. aldehyde dehydrogenase D glyceraldehyde NAD (ALDD8x)
   D-Glyceraldehyde + H2O + NAD+ → D-glycerate + 2 H+ + NADH  (cytoplasm)
   Genes: WP_003160203.1 or WP_003112672.1 or NCGM1179_RS00745 or WP_003159332.1 or WP_003159628.1 or NCGM1179_RS22585 or WP_003086325.1 or WP_003161304.1 or NCGM1179_RS05600 or WP_003098285.1 or WP_003160318.1 or NCGM1179_RS00135 or WP_052018020.1 or WP_003117844.1 or WP_003159318.1 or NCGM1179_RS23530 or NCGM1179_RS01590 or WP_003160001.1 or NCGM1179_RS16110 or WP_003083788.1 or NCGM1179_RS25960

7. Enolase (ENO), EC 4.2.1.11
   D-Glycerate 2-phosphate ⇌ H2O + Phosphoenolpyruvate  (cytoplasm)
   Genes: 1078464.3.703_3.peg

8. Pyruvate Kinase (PYK), EC 2.7.1.40
   ADP + H+ + Phosphoenolpyruvate → ATP + Pyruvate  (cytoplasm)
   Genes: 1078464.3.1866_36.peg or 1078464.3.6114_36.peg

9. L-Lactate Dehydrogenase (LDH_L), EC 1.1.1.27
   L-lactate + NAD+ ⇌ H+ + NADH + Pyruvate  (cytoplasm)
   Genes: NCGM1179_RS28780 or NCGM1179_RS14520 or NCGM1179_RS14520 or NCGM1179_RS28780

10. phosphoenolpyruvate synthase (PPS), EC 2.7.9.2
   ATP + H2O + Pyruvate → AMP + 2 H+ + Phosphoenolpyruvate + phosphate  (cytoplasm)
   Genes: WP_003087815.1 or NCGM1179_RS11265 or WP_003098065.1

11. fructose-1-phosphate kinase (FRUK), EC 2.7.1.56
   ATP + D-Fructose 1-phosphate → ADP + D-Fructose 1,6-bisphosphate + H+  (cytoplasm)
   Genes: unknown gene and (WP_003107159.1 or NCGM1179_RS04255)

12. Fructose-Bisphosphate Aldolase (FBA), EC 4.1.2.13
   D-Fructose 1,6-bisphosphate ⇌ Dihydroxyacetone phosphate + Glyceraldehyde 3-phosphate  (cytoplasm)
   Genes: 1078464.3.4213_5.peg

13. Triose-Phosphate Isomerase (TPI), EC 5.3.1.1
   Dihydroxyacetone phosphate ⇌ Glyceraldehyde 3-phosphate  (cytoplasm)
   Genes: 1078464.3.5668_45.peg

14. Glyceraldehyde-3-Phosphate Dehydrogenase (GAPD), EC 1.2.1.12, 1.2.1.59
   Glyceraldehyde 3-phosphate + NAD+ + phosphate ⇌ 3-Phospho-D-glyceroyl phosphate + H+ + NADH  (cytoplasm)
   Genes: 1078464.3.2751_13.peg or 1078464.3.3749_11.peg

15. Acylphosphatase (ACYP), EC 3.6.1.7
   3-Phospho-D-glyceroyl phosphate + H2O → 3-Phospho-D-glycerate + H+ + phosphate  (cytoplasm)
   Genes: NCGM1179_RS06345

16. Phosphoglycerate Kinase (PGK), EC 2.7.2.3
   3-Phospho-D-glycerate + ATP ⇌ 3-Phospho-D-glyceroyl phosphate + ADP  (cytoplasm)
   Genes: 1078464.3.4216_30.peg

17. Diphosphoglyceromutase (DPGM), EC 5.4.2.4
   3-Phospho-D-glyceroyl phosphate ⇌ 2,3-bisphosphonato-D-glycerate(5-) + H+  (cytoplasm)
   Genes: NCGM1179_RS25910 or WP_003161153.1 or NCGM1179_RS17785

18. D-Glyceraldehyde-3-phosphate:NADP+ oxidoreductase(phosphorylating) (GAPD_NADP), EC 1.2.1.13, 1.2.1.59
   Glyceraldehyde 3-phosphate + NADP+ + phosphate ⇌ 3-Phospho-D-glyceroyl phosphate + H+ + NADPH  (cytoplasm)
   Genes: 1078464.3.2751_13.peg or 1078464.3.3557_15.peg

19. Phosphoglycerate Mutase (PGM), EC 5.4.2.1, 5.4.2.11, 5.4.2.12
   D-Glycerate 2-phosphate ⇌ 3-Phospho-D-glycerate  (cytoplasm)
   Genes: 1078464.3.5271_34.peg

20. Fructose-Bisphosphatase (FBP), EC 3.1.3.11
   D-Fructose 1,6-bisphosphate + H2O → D-Fructose 6-phosphate + phosphate  (cytoplasm)
   Genes: 1078464.3.5292_8.peg

21. beta-D-Glucose 6-phosphate ketol-isomerase (G6PI3), EC 5.3.1.9
   beta-D-glucose 6-phosphate ⇌ D-Fructose 6-phosphate  (cytoplasm)
   Genes: WP_003100194.1 or NCGM1179_RS28985

22. Phosphofructokinase (PFK), EC 2.7.1.11
   ATP + D-Fructose 6-phosphate → ADP + D-Fructose 1,6-bisphosphate + H+  (cytoplasm)

23. Glucose-6-Phosphate Isomerase (PGI), EC 5.3.1.9
   D-Glucose 6-phosphate ⇌ D-Fructose 6-phosphate  (cytoplasm)
   Genes: 1078464.3.5685_27.peg

24. aldose 1-epimerase (glucose), reversible (GALM1r), EC 5.1.3.3
   beta D-glucose ⇌ D-glucose  (cytoplasm)
   Genes: NCGM1179_RS19245 or NCGM1179_RS25395

25. Hexokinase (D-Glucose:ATP) (HEX1), EC 2.7.1.1, 2.7.1.2
   ATP + D-glucose → ADP + D-Glucose 6-phosphate + H+  (cytoplasm)
   Genes: WP_003160720.1 or NCGM1179_RS19290

26. alpha-D-Glucose 6-phosphate ketol-isomerase (G6PI), EC 5.3.1.9
   D-Glucose 6-phosphate ⇌ beta-D-glucose 6-phosphate  (cytoplasm)
   Genes: WP_003100194.1 or NCGM1179_RS28985

27. Phosphoglucomutase (PGMT), EC 5.4.2.2, 5.4.2.5, 5.4.2.8
   D-Glucose 1-phosphate ⇌ D-Glucose 6-phosphate  (cytoplasm)
   Genes: NCGM1179_RS25910

28. ATPD-glucose 6-phosphotransferase (HEXb), EC 2.7.1.1
   ATP + beta D-glucose → ADP + beta-D-glucose 6-phosphate + H+  (cytoplasm)
   Genes: WP_003160720.1 or NCGM1179_RS19290

29. Phosphofructokinase (PFK_2), EC 2.7.1.11
   ATP + D-Tagatose 6-phosphate → ADP + H+ + D-Tagatose 1,6-biphosphate  (cytoplasm)
   Genes: (NCGM1179_RS04255 or WP_003107159.1) and unknown gene

Genes: NCGM1179_RS05980, WP_003161366.1, NCGM1179_RS28980, WP_003110260.1, NCGM1179_RS06345, NCGM1179_RS13000, WP_003120574.1, WP_029610137.1, NCGM1179_RS26590, NCGM1179_RS25370, NCGM1179_RS13970, NCGM1179_RS12390, NCGM1179_RS08050, WP_003113628.1, NCGM1179_RS13615, WP_003160203.1, WP_003112672.1, NCGM1179_RS00745, WP_003159332.1, WP_003159628.1, NCGM1179_RS22585, WP_003086325.1, NCGM1179_RS05600, WP_003161304.1, WP_003098285.1, WP_003160318.1, NCGM1179_RS00135, WP_052018020.1, WP_003117844.1, WP_003159318.1, NCGM1179_RS23530, NCGM1179_RS01590, WP_003160001.1, NCGM1179_RS16110, WP_003083788.1, NCGM1179_RS25960, NCGM1179_RS25910, WP_003161153.1, NCGM1179_RS17785, 1078464.3.703_3.peg, 1078464.3.4213_5.peg, 1078464.3.5292_8.peg, WP_003107159.1, NCGM1179_RS04255, WP_003100194.1, NCGM1179_RS28985, NCGM1179_RS19245, NCGM1179_RS25395, 1078464.3.2751_13.peg, 1078464.3.3749_11.peg, 1078464.3.3557_15.peg, WP_003160720.1, NCGM1179_RS19290, NCGM1179_RS28780, NCGM1179_RS14520, NCGM1179_RS00910, NCGM1179_RS13840, WP_003101580.1, NCGM1179_RS28470, NCGM1179_RS10315, 1078464.3.5685_27.peg, 1078464.3.4216_30.peg, 1078464.3.5271_34.peg, WP_003087815.1, NCGM1179_RS11265, WP_003098065.1, 1078464.3.1866_36.peg, 1078464.3.6114_36.peg, 1078464.3.5668_45.peg